# Peptidoglycan biosynthesis - Acetobacter pasteurianus IFO 3283-03
KEGG pathway apf00550
Organism: Acetobacter pasteurianus IFO 3283-03 (Prokaryotes > Bacteria > Alphaproteobacteria > Acetobacter)
Genes are placed on KEGG's reference pathway by orthology. The organism may not use every step.
Class: Metabolism > Glycan biosynthesis and metabolism

Peptidoglycan is a macromolecule made of long aminosugar strands cross-linked by short peptides. It forms the cell wall in bacteria surrounding the cytoplasmic membrane. The glycan strands are typically comprised of repeating N-acetylglucosamine (GlcNAc) and N-acetylmuramic acid (MurNAc) disaccharides. Each MurNAc is linked to a peptide of three to five amino acid residues. Disaccharide subunits are first assembled on the cytoplasmic side of the bacterial membrane on a polyisoprenoid anchor (lipid I and II). Polymerization of disaccharide subunits by transglycosylases and cross-linking of glycan strands by transpeptidases occur on the other side of the membrane. Bacterial cell wall biosynthesis inhibitors form a major class of antibiotics.

Reactions:
UDP-N-acetyl-alpha-D-glucosamine => UDP-N-acetyl-3-(1-carboxyvinyl)-D-glucosamine. Phosphoenolpyruvate + UDP-N-acetyl-alpha-D-glucosamine <=> UDP-N-acetyl-3-(1-carboxyvinyl)-D-glucosamine + Orthophosphate (R00660, EC 2.5.1.7). Catalysed by UDP-N-acetylglucosamine 1-carboxyvinyltransferase: APA03_03880.
UDP-N-acetyl-3-(1-carboxyvinyl)-D-glucosamine => UDP-N-acetylmuramate. UDP-N-acetylmuramate + NAD+ <=> UDP-N-acetyl-3-(1-carboxyvinyl)-D-glucosamine + NADH + H+ (R03191, EC 1.3.1.98). Catalysed by UDP-N-acetylmuramate dehydrogenase: APA03_19010.
UDP-N-acetylmuramate => UDP-N-acetylmuramoyl-L-alanine. ATP + UDP-N-acetylmuramate + L-Alanine <=> ADP + Orthophosphate + UDP-N-acetylmuramoyl-L-alanine (R03193, EC 6.3.2.8). Catalysed by UDP-N-acetylmuramate--alanine ligase: APA03_19000.
UDP-N-acetylmuramoyl-L-alanine => UDP-N-acetylmuramoyl-L-alanyl-D-glutamate. ATP + UDP-N-acetylmuramoyl-L-alanine + D-Glutamate <=> ADP + Orthophosphate + UDP-N-acetylmuramoyl-L-alanyl-D-glutamate (R02783, EC 6.3.2.9). Catalysed by UDP-N-acetylmuramoylalanine--D-glutamate ligase: APA03_18970.
UDP-N-acetylmuramoyl-L-alanyl-gamma-D-glutamyl-L-lysine + D-Alanyl-D-alanine => UDPMurNAc(oyl-L-Ala-D-gamma-Glu-L-Lys-D-Ala-D-Ala). ATP + UDP-N-acetylmuramoyl-L-alanyl-gamma-D-glutamyl-L-lysine + D-Alanyl-D-alanine <=> ADP + Orthophosphate + UDPMurNAc(oyl-L-Ala-D-gamma-Glu-L-Lys-D-Ala-D-Ala) (R04573, EC 6.3.2.10). Catalysed by UDP-N-acetylmuramoyl-tripeptide--D-alanyl-D-alanine ligase: APA03_18950.
UDPMurNAc(oyl-L-Ala-D-gamma-Glu-L-Lys-D-Ala-D-Ala) + di-trans,poly-cis-Undecaprenyl phosphate => MurAc(oyl-L-Ala-D-gamma-Glu-L-Lys-D-Ala-D-Ala)-diphospho-undecaprenol. UDPMurNAc(oyl-L-Ala-D-gamma-Glu-L-Lys-D-Ala-D-Ala) + di-trans,poly-cis-Undecaprenyl phosphate <=> UMP + MurAc(oyl-L-Ala-D-gamma-Glu-L-Lys-D-Ala-D-Ala)-diphospho-undecaprenol (R05629, EC 2.7.8.13). Catalysed by phospho-N-acetylmuramoyl-pentapeptide-transferase: APA03_18960.
MurAc(oyl-L-Ala-D-gamma-Glu-L-Lys-D-Ala-D-Ala)-diphospho-undecaprenol => Undecaprenyl-diphospho-N-acetylmuramoyl-(N-acetylglucosamine)-L-alanyl-gamma-D-glutamyl-L-lysyl-D-alanyl-D-alanine. MurAc(oyl-L-Ala-D-gamma-Glu-L-Lys-D-Ala-D-Ala)-diphospho-undecaprenol + UDP-N-acetyl-alpha-D-glucosamine <=> Undecaprenyl-diphospho-N-acetylmuramoyl-(N-acetylglucosamine)-L-alanyl-gamma-D-glutamyl-L-lysyl-D-alanyl-D-alanine + UDP (R05662, EC 2.4.1.227). Catalysed by UDP-N-acetylglucosamine--N-acetylmuramyl-(pentapeptide) pyrophosphoryl-undecaprenol N-acetylglucosamine transferase: APA03_18990.
UDP-N-acetylmuramoyl-L-alanyl-D-glutamate => UDP-N-acetylmuramoyl-L-alanyl-gamma-D-glutamyl-meso-2,6-diaminopimelate. ATP + UDP-N-acetylmuramoyl-L-alanyl-D-glutamate + meso-2,6-Diaminoheptanedioate <=> ADP + Orthophosphate + UDP-N-acetylmuramoyl-L-alanyl-gamma-D-glutamyl-meso-2,6-diaminopimelate (R02788, EC 6.3.2.13). Catalysed by UDP-N-acetylmuramoyl-L-alanyl-D-glutamate--2,6-diaminopimelate ligase: APA03_18940.
UDP-N-acetylmuramoyl-L-alanyl-gamma-D-glutamyl-meso-2,6-diaminopimelate + D-Alanyl-D-alanine => UDP-N-acetylmuramoyl-L-alanyl-D-glutamyl-6-carboxy-L-lysyl-D-alanyl-D-alanine. ATP + UDP-N-acetylmuramoyl-L-alanyl-gamma-D-glutamyl-meso-2,6-diaminopimelate + D-Alanyl-D-alanine <=> ADP + Orthophosphate + UDP-N-acetylmuramoyl-L-alanyl-D-glutamyl-6-carboxy-L-lysyl-D-alanyl-D-alanine (R04617, EC 6.3.2.10). Catalysed by UDP-N-acetylmuramoyl-tripeptide--D-alanyl-D-alanine ligase: APA03_18950.
UDP-N-acetylmuramoyl-L-alanyl-D-glutamyl-6-carboxy-L-lysyl-D-alanyl-D-alanine + di-trans,poly-cis-Undecaprenyl phosphate => Undecaprenyl-diphospho-N-acetylmuramoyl-L-alanyl-D-glutamyl-meso-2,6-diaminopimeloyl-D-alanyl-D-alanine. UDP-N-acetylmuramoyl-L-alanyl-D-glutamyl-6-carboxy-L-lysyl-D-alanyl-D-alanine + di-trans,poly-cis-Undecaprenyl phosphate <=> UMP + Undecaprenyl-diphospho-N-acetylmuramoyl-L-alanyl-D-glutamyl-meso-2,6-diaminopimeloyl-D-alanyl-D-alanine (R05630, EC 2.7.8.13). Catalysed by phospho-N-acetylmuramoyl-pentapeptide-transferase: APA03_18960.
Undecaprenyl-diphospho-N-acetylmuramoyl-L-alanyl-D-glutamyl-meso-2,6-diaminopimeloyl-D-alanyl-D-alanine => Undecaprenyl-diphospho-N-acetylmuramoyl-(N-acetylglucosamine)-L-alanyl-D-glutamyl-meso-2,6-diaminopimeloyl-D-alanyl-D-alanine. Undecaprenyl-diphospho-N-acetylmuramoyl-L-alanyl-D-glutamyl-meso-2,6-diaminopimeloyl-D-alanyl-D-alanine + UDP-N-acetyl-alpha-D-glucosamine <=> Undecaprenyl-diphospho-N-acetylmuramoyl-(N-acetylglucosamine)-L-alanyl-D-glutamyl-meso-2,6-diaminopimeloyl-D-alanyl-D-alanine + UDP (R05032, EC 2.4.1.227). Catalysed by UDP-N-acetylglucosamine--N-acetylmuramyl-(pentapeptide) pyrophosphoryl-undecaprenol N-acetylglucosamine transferase: APA03_18990.
UDP-N-acetyl-3-(1-carboxyvinyl)-D-glucosamine => UDP-N-acetylmuramate. UDP-N-acetylmuramate + NADP+ <=> UDP-N-acetyl-3-(1-carboxyvinyl)-D-glucosamine + NADPH + H+ (R03192, EC 1.3.1.98). Catalysed by UDP-N-acetylmuramate dehydrogenase: APA03_19010.
D-Alanine <=> D-Alanyl-D-alanine. ATP + 2 D-Alanine <=> ADP + Orthophosphate + D-Alanyl-D-alanine (R01150, EC 6.3.2.4). Catalysed by D-alanine-D-alanine ligase: APA03_19020.
trans,trans-Farnesyl diphosphate => di-trans,poly-cis-Undecaprenyl diphosphate. trans,trans-Farnesyl diphosphate + 8 Isopentenyl diphosphate <=> di-trans,poly-cis-Undecaprenyl diphosphate + 8 Diphosphate (R06447, EC 2.5.1.31). Catalysed by undecaprenyl diphosphate synthase: APA03_06520.
di-trans,poly-cis-Undecaprenyl diphosphate => di-trans,poly-cis-Undecaprenyl phosphate. di-trans,poly-cis-Undecaprenyl diphosphate + H2O <=> di-trans,poly-cis-Undecaprenyl phosphate + Orthophosphate (R05627, EC 3.6.1.27). Catalysed by undecaprenyl-diphosphatase: APA03_11380.

Other genes on the map:
APA03_00650: penicillin-binding protein 1A [K05366; EC 2.4.99.28, 3.4.16.4]
ftsW (APA03_18980): cell division protein FtsW [K03588; EC 2.4.99.28]
rodA (APA03_00720): rod shape-determining protein RodA [K05837; EC 2.4.99.28]
ftsI (APA03_00730): cell division transpeptidase protein FtsI [K05515; EC 3.4.16.4]
ftsI (APA03_18930): cell division transpeptidase protein FtsI [K03587; EC 3.4.16.4]
APA03_02790: D-alanyl-D-alanine serine-type carboxypeptidase [K07258; EC 3.4.16.4]
APA03_11440: D-alanyl-D-alanine serine-type carboxypeptidase [K07258; EC 3.4.16.4]

Compounds on the reference map, across all species:
UDP-N-acetyl-alpha-D-glucosamine; D-Alanine; trans,trans-Farnesyl diphosphate; UDP-N-acetylmuramoyl-L-alanyl-D-glutamate; D-Alanyl-D-alanine; UDP-N-acetylmuramate; UDP-N-acetylmuramoyl-L-alanine; di-trans,poly-cis-Undecaprenyl diphosphate; UDP-N-acetyl-3-(1-carboxyvinyl)-D-glucosamine; UDPMurNAc(oyl-L-Ala-D-gamma-Glu-L-Lys-D-Ala-D-Ala); MurAc(oyl-L-Ala-D-gamma-Glu-L-Lys-D-Ala-D-Ala)-diphospho-undecaprenol; UDP-N-acetylmuramoyl-L-alanyl-gamma-D-glutamyl-meso-2,6-diaminopimelate; UDP-N-acetylmuramoyl-L-alanyl-D-glutamyl-6-carboxy-L-lysyl-D-alanyl-D-alanine; UDP-N-acetylmuramoyl-L-alanyl-gamma-D-glutamyl-L-lysine; Undecaprenyl-diphospho-N-acetylmuramoyl-(N-acetylglucosamine)-L-alanyl-gamma-D-glutamyl-L-lysyl-D-alanyl-D-alanine; Undecaprenyl-diphospho-N-acetylmuramoyl-(N-acetylglucosamine)-L-alanyl-D-isoglutaminyl-L-lysyl-D-alanyl-D-alanine; Undecaprenyl-diphospho-N-acetylmuramoyl-(N-acetylglucosamine)-L-alanyl-D-isoglutaminyl-L-lysyl-(glycyl)5-D-alanyl-D-alanine; Crosslinked peptidoglycan; Undecaprenyl-diphospho-N-acetylmuramoyl-L-alanyl-D-glutamyl-meso-2,6-diaminopimeloyl-D-alanyl-D-alanine; Undecaprenyl-diphospho-N-acetylmuramoyl-(N-acetylglucosamine)-L-alanyl-D-glutamyl-meso-2,6-diaminopimeloyl-D-alanyl-D-alanine; Undecaprenyl-diphospho-N-acetylmuramoyl-(N-acetylglucosamine)-L-alanyl-D-isoglutaminyl-L-lysyl-(glycyl)-D-alanyl-D-alanine; Undecaprenyl-diphospho-N-acetylmuramoyl-(N-acetylglucosamine)-L-alanyl-D-isoglutaminyl-L-lysyl-(glycyl)3-D-alanyl-D-alanine; Undecaprenyl-diphospho-N-acetylmuramoyl-(N-acetylglucosamine)-L-alanyl-gamma-D-glutamyl-L-lysyl-(L-alanyl-L-alanyl)-D-alanyl-D-alanine; Undecaprenyl-diphospho-N-acetylmuramoyl-(N-acetylglucosamine)-L-alanyl-gamma-D-glutamyl-L-lysyl-(L-alanyl)-D-alanyl-D-alanine; di-trans,poly-cis-Undecaprenyl phosphate; di-trans,poly-cis-Undecaprenol; UDP-N-acetyl-alpha-D-muramoyl-L-alanyl-L-glutamate

Related pathways:
D-Amino acid metabolism; Amino sugar and nucleotide sugar metabolism; Terpenoid backbone biosynthesis
